# alpha-Linolenic acid metabolism - Bacillus mycoides ATCC 6462
KEGG pathway bmyo00592
Organism: Bacillus mycoides ATCC 6462 (Prokaryotes > Bacteria > Bacilli > Bacillus)
The steps and any description are KEGG's general ones. This genome's genes are matched to them by orthology.
Class: Metabolism > Lipid metabolism

[Reactions]
  3-Oxo-OPC8-CoA => OPC6-CoA. OPC6-CoA + Acetyl-CoA <=> CoA + 3-Oxo-OPC8-CoA (R07891, EC 2.3.1.16). Catalysed by acetyl-CoA acyltransferase: BG05_1016.
  3-Oxo-OPC6-CoA => OPC4-CoA. OPC4-CoA + Acetyl-CoA <=> CoA + 3-Oxo-OPC6-CoA (R07895, EC 2.3.1.16). Catalysed by acetyl-CoA acyltransferase: BG05_1016.
  3-Oxo-OPC4-CoA => (+)-7-Isojasmonic acid CoA. (+)-7-Isojasmonic acid CoA + Acetyl-CoA <=> CoA + 3-Oxo-OPC4-CoA (R07899, EC 2.3.1.16). Catalysed by acetyl-CoA acyltransferase: BG05_1016.
